Arachidonic acid metabolism in Escherichia coli (strain UM146)
Subsystem of Path2Models BMID000000142482, a genome-scale metabolic model of Escherichia coli (strain UM146). It holds 4 reactions and 4 genes.
The model assigns no subsystems; reactions are grouped by the KEGG pathway of their KEGG reaction, so a group may be only a fragment of its pathway. Arrows are two-way because the pipeline did not curate directions.

1. Glutathione: 15-HPETE oxidoreductase, EC 1.11.1.9
   15(S)-HPETE(1-) + 2 glutathione <-> glutathione disulfide(2-) + H2O + 15(S)-HETE(1-)  (intracellular)
   Genes: UM146_08600
   KEGG R07035

2. Glutathione: 5-HPETE oxidoreductase, EC 1.11.1.9
   2 glutathione + 5(S)-HPTE <-> glutathione disulfide(2-) + H2O + 5-hydroxy-6E,8Z,11Z,14Z-icosatetraenoate  (intracellular)
   Genes: UM146_08600
   KEGG R07034

3. Phosphatidylcholine 2-acylhydrolase, EC 3.1.1.4
   arachidonate + 1-acylglycerophosphocholine <-> a 1,2-diacyl-sn-glycero-3-phosphocholine + H2O  (intracellular)
   Genes: UM146_19240
   KEGG R01317

4. (5-Glutamyl)-peptide:amino-acid 5-glutamyltransferase, EC 2.3.2.2
   H(+) + an L-amino acid + leukotriene C4 <-> 5-L-glutamyl amino acid + leukotriene D4  (intracellular)
   Genes: UM146_17325 or MetaCyc_GI9Z_3461_MONOMER
   KEGG R03867